One subsystem of AGORA2 Escherichia coli 2871950, a genome-scale metabolic model of Escherichia coli 2871950, version 2.01: 32 reactions and 53 genes.

- 2,5-Dioxopentanoate + H2O + NADP+ ⇌ 2-Oxoglutarate + 2 H+ + NADPH in the cytosol. 2,5-dioxopentanoate:NADP+ 5-oxidoreductase (EC 1.2.1.3, 1.2.1.26), encoded by EC2871950_RS24875.
- 2-Dehydro-3-deoxy-L-pentonate ⇌ glycolaldehyde + Pyruvate in the cytosol. 2-dehydro-3-deoxy-D-pentonate aldolase, encoded by WP_001198722.1.
- 2-Dehydro-3-deoxy-D-fuconate ⇌ (R)-lactaldehyde + Pyruvate in the cytosol. 2-Dehydro-3-deoxy-D-fuconate glycolaldehyde, encoded by WP_001198722.1.
- H+ + (R)-lactaldehyde + NADH ⇌ (R)-propane-1,2-diol + NAD+ in the cytosol. lacaldehyde reductase (R-propane-1,2-diol forming) (EC 1.1.1.77), encoded by EC2871950_RS15730 or WP_000013588.1.
- D-ribulose 5-phosphate(2-) ⇌ D-Arabinose 5-phosphate in the cytosol. arabinose-5-phosphate isomerase (EC 5.3.1.13), encoded by (EC2871950_RS17020 or EC2871950_RS18310) or EC2871950_RS15990.
- D-Arabinose + ATP ⇌ ADP + D-Arabinose 5-phosphate + H+ in the cytosol. ATP:D-arabinose 5-phosphotransferase, encoded by EC2871950_RS21135.
- D-Arabitol + NAD+ ⇌ H+ + NADH + D-xylulose in the cytosol. D-arabitol dehydrogenase (EC 1.1.1.11), encoded by (WP_001005232.1 or EC2871950_RS11550) or (WP_001005232.1 or EC2871950_RS11550).
- aldehydo-D-xylose ⇌ D-xylulose in the cytosol. xylose isomerase (EC 5.3.1.5), encoded by (WP_001397176.1 or EC2871950_RS20180 or WP_001149581.1 or WP_001706632.1) or (WP_000789986.1 or EC2871950_RS22840).
- D-Altronate → 2-Dehydro-3-deoxy-D-gluconate + H2O in the cytosol. altronate hydrolase (EC 4.2.1.7), encoded by EC2871950_RS17770.
- 2-Dehydro-3-deoxy-D-gluconate + ATP → 2-Dehydro-3-deoxy-D-gluconate 6-phosphate + ADP + H+ in the cytosol. 2-dehydro-3-deoxygluconokinase (EC 2.7.1.178, 2.7.1.45), encoded by EC2871950_RS19955.
- 2-Dehydro-3-deoxy-D-gluconate + NAD+ ⇌ 2,5-Diketo-3-deoxy-D-gluconate + H+ + NADH in the cytosol. 2-deoxy-D-gluconate 3-dehydrogenase, encoded by EC2871950_RS15985 or WP_000603502.1.
- L-arabinose ⇌ L-Ribulose in the cytosol. L-arabinose isomerase (EC 5.3.1.4), encoded by (EC2871950_RS00250 or WP_000151734.1) or (EC2871950_RS08800 or WP_001706327.1 or EC2871950_RS11195 or EC2871950_RS11270).
- ATP + D-glucuronate ⇌ 1-Phospho-alpha-D-glucuronate + ADP in the cytosol. ATP:D-glucuronate 1-phosphotransferase, encoded by EC2871950_RS11570.
- 2-Deoxy-D-gluconate + NAD+ ⇌ 3-Dehydro-2-deoxy-D-gluconate + H+ + NADH in the cytosol. 2-deoxy-D-gluconate 3-dehydrogenase, encoded by EC2871950_RS15985.
- D-ribose ⇌ D-ribulose in the cytosol. D ribose aldose ketose isomerase, encoded by EC2871950_RS07135.
- NAD+ + D-ribitol ⇌ H+ + NADH + D-ribulose in the cytosol. ribitol dehydrogenase (EC 1.1.1.56), encoded by EC2871950_RS11565 or EC2871950_RS11565.
- L-Galactono-1,4-lactone + O2 ⇌ L-ascorbate + Hydrogen peroxide + H+ in the cytosol. L-Galactono-1,4-lactone:oxygen 3-oxidoreductase, encoded by WP_000853970.1.
- ATP + D-Galacturonate ⇌ ADP + D-Galacturonate 1-phosphate in the cytosol. ATP:D-galacturonate 1-phosphotransferase, encoded by WP_001295424.1.
- D-glucuronate ⇌ D-Fructuronate in the cytosol. glucuronate isomerase (D-glucuronate) (EC 5.3.1.12), encoded by WP_000187442.1 or EC2871950_RS17775.
- D-Mannonate + NAD+ ⇌ D-Fructuronate + H+ + NADH in the cytosol. Mannonate oxidoreductase (EC 1.1.1.57), encoded by (EC2871950_RS24665 or WP_000527809.1 or EC2871950_RS08470) or WP_001705664.1.
- D-Galacturonate ⇌ D-Tagaturonate in the cytosol. glucuronate isomerase (D-galacturonate) (EC 5.3.1.12), encoded by EC2871950_RS17775 or WP_000187442.1.
- D-Altronate + NAD+ ⇌ H+ + NADH + D-Tagaturonate in the cytosol. tagaturonate reductase (EC 1.1.1.58), encoded by WP_000854622.1 or EC2871950_RS08335.
- 3-keto-L-gulonate-6-phosphate + H+ → CO2 + L-Xylulose 5-phosphate in the cytosol. 3-keto-L-gulonate 6-phosphate decarboxylase (EC 4.1.1.85), encoded by EC2871950_RS23770.
- L-Ribulose 5-phosphate ⇌ L-Xylulose 5-phosphate in the cytosol. L-ribulose-5-phosphate 3-epimerase (EC 5.1.3.22, 5.-.-.-), encoded by 1116032.3.3807_38.peg.
- D-Mannonate → 2-Dehydro-3-deoxy-D-gluconate + H2O in the cytosol. D-mannonate hydrolyase (EC 4.2.1.8), encoded by EC2871950_RS24660 or WP_001706741.1.
- ATP + D-ribulose 5-phosphate(2-) ⇌ ADP + H+ + D-Ribulose 1,5-bisphosphate in the cytosol. ATP:D-ribulose-5-phosphate 1-phosphotransferase (EC 2.7.1.19), encoded by WP_001274680.1 or EC2871950_RS25105.
- L-Ribulose 5-phosphate ⇌ D-xylulose 5-phosphate(2-) in the cytosol. L-ribulose-phosphate 4-epimerase (EC 5.1.3.4), encoded by EC2871950_RS00245 or WP_000888666.1.
- ATP + L-xylulose ⇌ ADP + H+ + L-Xylulose 1-phosphate in the cytosol. Rhamnulokinase (EC 2.7.1.5), encoded by EC2871950_RS22205 or WP_000144060.1.
- UDPglucose ⇌ H2O + UDP-4-dehydro-6-deoxy-D-glucose in the cytosol. UDP-glucose 4,6-hydro-lyase (UDP-4-dehydro-6-deoxy-D-glucose-forming), encoded by EC2871950_RS24660 or WP_001706741.1.
- H2O + 2 NAD+ + UDPglucose ⇌ 3 H+ + 2 NADH + UDP-D-glucuronate in the cytosol. UDPglucoseNAD+ oxidoreductase (EC 1.1.1.22), encoded by EC2871950_RS11180 or WP_000704860.1.
- 3-dehydro-L-gulonate + NADP+ ⇌ (4R,5S)-4,5,6-trihydroxy-2,3-dioxohexanoate + H+ + NADPH in the cytosol. 3-Dehydro-L-gulonate:NAD+ 2-oxidoreductase (EC 1.1.1.130), encoded by (WP_001706630.1 or EC2871950_RS20240) or (WP_001706630.1 or EC2871950_RS20240).
- (4R,5S)-4,5,6-trihydroxy-2,3-dioxohexanoate + H+ + NADH → 3-dehydro-L-gulonate + NAD+ in the cytosol. 2,3 dioxo-L-gulonate reductase (EC 1.1.1.-), encoded by (EC2871950_RS20240 or WP_001706630.1) or (EC2871950_RS20240 or WP_001706630.1).

Genes: EC2871950_RS24875, WP_001198722.1, WP_001706630.1, EC2871950_RS20240, EC2871950_RS17020, EC2871950_RS18310, EC2871950_RS15990, WP_001005232.1, EC2871950_RS11550, EC2871950_RS17770, EC2871950_RS21135, EC2871950_RS00250, WP_000151734.1, EC2871950_RS08800, WP_001706327.1, EC2871950_RS11195, EC2871950_RS11270, EC2871950_RS19955, EC2871950_RS15985, WP_000603502.1, EC2871950_RS11570, EC2871950_RS07135, WP_000853970.1, WP_001295424.1, WP_000187442.1, EC2871950_RS17775, EC2871950_RS23770, EC2871950_RS15730, WP_000013588.1, EC2871950_RS24665, WP_000527809.1, EC2871950_RS08470, WP_001705664.1, EC2871950_RS24660, WP_001706741.1, WP_001274680.1, EC2871950_RS25105, 1116032.3.3807_38.peg, EC2871950_RS00245, WP_000888666.1, EC2871950_RS11565, EC2871950_RS22205, WP_000144060.1, WP_000854622.1, EC2871950_RS08335, EC2871950_RS11180, WP_000704860.1, WP_001397176.1, EC2871950_RS20180, WP_001149581.1, WP_001706632.1, WP_000789986.1, EC2871950_RS22840

Subsystem: Pentose and glucuronate interconversions